Pathway: 2-Oxocarboxylic acid metabolism - Paenibacillus chitinolyticus
KEGG pathway pchi01210
Organism: Paenibacillus chitinolyticus (Prokaryotes > Bacteria > Bacilli > Paenibacillus)
Genes are placed on KEGG's reference pathway by orthology. The organism may not use every step.
Class: Pathway map

2-Oxocarboxylic acids, also called 2-oxo acids and alpha-keto acids, are the most elementary set of metabolites that includes pyruvate (2-oxopropanoate), 2-oxobutanoate, oxaloacetate (2-oxosuccinate) and 2-oxoglutarate. This diagram illustrates the architecture of chain extension and modification reaction modules for 2-oxocarboxylic acids. The chain extension module RM001 is a tricarboxylic pathway where acetyl-CoA derived carbon is used to extend the chain length by one. The chain modification modules RM002 (including RM032) and RM033, together with a reductive amination step (RC00006 or RC00036), generate basic and branched-chain amino acids, respectively. The modification module RM030 is used in the biosynthesis of glucosinolates, a class of plant secondary metabolites, for conversion to oxime followed by addition of thio-glucose moiety. Furthermore, the chain extension from 2-oxoadipate to 2-oxosuberate is followed by coenzyme B biosynthesis in methonogenic archaea.

Valine/isoleucine biosynthesis, pyruvate => valine / 2-oxobutanoate => isoleucine (module M00019, complete in this genome)
1) Pyruvate => (S)-2-Acetolactate. (S)-2-Acetolactate + CO2 <=> 2 Pyruvate (R00226, EC 2.2.1.6). Catalysed by acetolactate synthase I/II/III large subunit: ilvB (PC41400_05850), PC41400_16245; acetolactate synthase I/III small subunit: PC41400_05855.
2) (S)-2-Acetolactate <=> 3-Hydroxy-3-methyl-2-oxobutanoic acid (R05071, EC 1.1.1.86). Catalysed by ketol-acid reductoisomerase: PC41400_05860.
3) 3-Hydroxy-3-methyl-2-oxobutanoic acid => (R)-2,3-Dihydroxy-3-methylbutanoate. (R)-2,3-Dihydroxy-3-methylbutanoate + NADP+ <=> 3-Hydroxy-3-methyl-2-oxobutanoic acid + NADPH + H+ (R04440, EC 1.1.1.86). Catalysed by ketol-acid reductoisomerase: PC41400_05860.
Alternative to steps 2-3: (S)-2-Acetolactate => (R)-2,3-Dihydroxy-3-methylbutanoate. (R)-2,3-Dihydroxy-3-methylbutanoate + NADP+ <=> (S)-2-Acetolactate + NADPH + H+ (R04439, EC 1.1.1.86). Catalysed by ketol-acid reductoisomerase: PC41400_05860.
4) (R)-2,3-Dihydroxy-3-methylbutanoate => 3-Methyl-2-oxobutanoic acid. (R)-2,3-Dihydroxy-3-methylbutanoate <=> 3-Methyl-2-oxobutanoic acid + H2O (R04441, EC 4.2.1.9). Catalysed by dihydroxy-acid dehydratase: ilvD (PC41400_16405).
5) 3-Methyl-2-oxobutanoic acid <=> L-Valine. L-Valine + 2-Oxoglutarate <=> 3-Methyl-2-oxobutanoic acid + L-Glutamate (R01214, EC 2.6.1.42). Catalysed by branched-chain amino acid aminotransferase: ilvE (PC41400_24315).
6) New starting compound: 2-Oxobutanoate => (S)-2-Aceto-2-hydroxybutanoate. Pyruvate + 2-Oxobutanoate <=> (S)-2-Aceto-2-hydroxybutanoate + CO2 (R08648, EC 2.2.1.6). Catalysed by acetolactate synthase I/II/III large subunit: ilvB, PC41400_16245; acetolactate synthase I/III small subunit: PC41400_05855.
7) (S)-2-Aceto-2-hydroxybutanoate <=> (R)-3-Hydroxy-3-methyl-2-oxopentanoate (R05069, EC 1.1.1.86). Catalysed by ketol-acid reductoisomerase: PC41400_05860.
8) (R)-3-Hydroxy-3-methyl-2-oxopentanoate => (R)-2,3-Dihydroxy-3-methylpentanoate. (R)-2,3-Dihydroxy-3-methylpentanoate + NADP+ <=> (R)-3-Hydroxy-3-methyl-2-oxopentanoate + NADPH + H+ (R05068, EC 1.1.1.86). Catalysed by ketol-acid reductoisomerase: PC41400_05860.
9) (R)-2,3-Dihydroxy-3-methylpentanoate => (S)-3-Methyl-2-oxopentanoic acid. (R)-2,3-Dihydroxy-3-methylpentanoate <=> (S)-3-Methyl-2-oxopentanoic acid + H2O (R05070, EC 4.2.1.9). Catalysed by dihydroxy-acid dehydratase: ilvD.
10) (S)-3-Methyl-2-oxopentanoic acid <=> L-Isoleucine. L-Isoleucine + 2-Oxoglutarate <=> (S)-3-Methyl-2-oxopentanoic acid + L-Glutamate (R02199, EC 2.6.1.42). Catalysed by branched-chain amino acid aminotransferase: ilvE.

Citrate cycle, first carbon oxidation, oxaloacetate => 2-oxoglutarate (module M00010, complete in this genome)
1) Oxaloacetate + Acetyl-CoA => Citrate. Citrate + CoA <=> Acetyl-CoA + H2O + Oxaloacetate (R00351, EC 2.3.3.5). Catalysed by 2-methylcitrate synthase: PC41400_08720.
2) Citrate => Isocitrate. Citrate <=> cis-Aconitate + H2O (R01325, EC 4.2.1.3). Catalysed by aconitate hydratase A / 2-methylisocitrate dehydratase: acnA (PC41400_27565). Then: Isocitrate <=> cis-Aconitate + H2O (R01900, EC 4.2.1.3). Catalysed by aconitate hydratase A / 2-methylisocitrate dehydratase: acnA. Alternatively: Citrate <=> Isocitrate (R01324, EC 4.2.1.3). Catalysed by aconitate hydratase A / 2-methylisocitrate dehydratase: acnA.
3) Isocitrate => 2-Oxoglutarate. Isocitrate + NADP+ <=> Oxalosuccinate + NADPH + H+ (R01899, EC 1.1.1.42). Catalysed by isocitrate dehydrogenase: PC41400_08725. Then: Oxalosuccinate <=> 2-Oxoglutarate + CO2 (R00268, EC 1.1.1.42). Catalysed by isocitrate dehydrogenase: PC41400_08725. Alternatively: Isocitrate + NADP+ <=> 2-Oxoglutarate + CO2 + NADPH + H+ (R00267, EC 1.1.1.42). Catalysed by isocitrate dehydrogenase: PC41400_08725.

Ornithine biosynthesis, glutamate => ornithine (module M00028, complete in this genome)
1) L-Glutamate => N-Acetyl-L-glutamate. Acetyl-CoA + L-Glutamate <=> CoA + N-Acetyl-L-glutamate (R00259, EC 2.3.1.1). Catalysed by amino-acid N-acetyltransferase: PC41400_23410; glutamate N-acetyltransferase / amino-acid N-acetyltransferase: PC41400_02765.
2) N-Acetyl-L-glutamate => N-Acetyl-L-glutamate 5-phosphate. ATP + N-Acetyl-L-glutamate <=> ADP + N-Acetyl-L-glutamate 5-phosphate (R02649, EC 2.7.2.8). Catalysed by acetylglutamate kinase: argB (PC41400_02770).
3) N-Acetyl-L-glutamate 5-phosphate => N-Acetyl-L-glutamate 5-semialdehyde. N-Acetyl-L-glutamate 5-semialdehyde + Orthophosphate + NADP+ <=> N-Acetyl-L-glutamate 5-phosphate + NADPH + H+ (R03443, EC 1.2.1.38). Catalysed by N-acetyl-gamma-glutamyl-phosphate reductase: PC41400_02760.
4) N-Acetyl-L-glutamate 5-semialdehyde => N-Acetylornithine. N-Acetylornithine + 2-Oxoglutarate <=> N-Acetyl-L-glutamate 5-semialdehyde + L-Glutamate (R02283, EC 2.6.1.11). Catalysed by acetylornithine/N-succinyldiaminopimelate aminotransferase: PC41400_02775.
5) N-Acetylornithine => L-Ornithine. N-Acetylornithine + H2O <=> Acetate + L-Ornithine (R00669, EC 3.5.1.16). Catalysed by acetylornithine deacetylase: PC41400_05410. Alternatively: N-Acetylornithine + L-Glutamate <=> L-Ornithine + N-Acetyl-L-glutamate (R02282, EC 2.3.1.35). Catalysed by glutamate N-acetyltransferase / amino-acid N-acetyltransferase: PC41400_02765.

Leucine biosynthesis, 2-oxoisovalerate => 2-oxoisocaproate (module M00432, complete in this genome)
1) 3-Methyl-2-oxobutanoic acid + Acetyl-CoA => alpha-Isopropylmalate. alpha-Isopropylmalate + CoA <=> Acetyl-CoA + 3-Methyl-2-oxobutanoic acid + H2O (R01213, EC 2.3.3.13). Catalysed by 2-isopropylmalate synthase: PC41400_04905, PC41400_05865, PC41400_10105, PC41400_16255.
2) alpha-Isopropylmalate => (2R,3S)-3-Isopropylmalate. alpha-Isopropylmalate <=> 2-Isopropylmaleate + H2O (R03968, EC 4.2.1.33). Catalysed by 3-isopropylmalate/(R)-2-methylmalate dehydratase large subunit: leuC (PC41400_12190); 3-isopropylmalate/(R)-2-methylmalate dehydratase small subunit: leuD (PC41400_12195). Then: (2R,3S)-3-Isopropylmalate <=> 2-Isopropylmaleate + H2O (R04001, EC 4.2.1.33). Catalysed by 3-isopropylmalate/(R)-2-methylmalate dehydratase large subunit: leuC; 3-isopropylmalate/(R)-2-methylmalate dehydratase small subunit: leuD.
3) (2R,3S)-3-Isopropylmalate => 4-Methyl-2-oxopentanoate. (2R,3S)-3-Isopropylmalate + NAD+ <=> (2S)-2-Isopropyl-3-oxosuccinate + NADH + H+ (R04426, EC 1.1.1.85). Catalysed by 3-isopropylmalate dehydrogenase: leuB (PC41400_05875). Then: 4-Methyl-2-oxopentanoate + CO2 <=> (2S)-2-Isopropyl-3-oxosuccinate (R01652). Non-enzymatic.

Ectoine biosynthesis, aspartate => ectoine (module M00033, partly present)
1) L-Aspartate => 4-Phospho-L-aspartate. ATP + L-Aspartate <=> ADP + 4-Phospho-L-aspartate (R00480, EC 2.7.2.4). Catalysed by aspartate kinase: PC41400_11085, PC41400_21145.
2) 4-Phospho-L-aspartate => L-Aspartate 4-semialdehyde. L-Aspartate 4-semialdehyde + Orthophosphate + NADP+ <=> 4-Phospho-L-aspartate + NADPH + H+ (R02291, EC 1.2.1.11). Catalysed by aspartate-semialdehyde dehydrogenase: PC41400_21150.
3) L-Aspartate 4-semialdehyde => L-2,4-Diaminobutanoate. L-Glutamate + L-Aspartate 4-semialdehyde <=> 2-Oxoglutarate + L-2,4-Diaminobutanoate (R06977, EC 2.6.1.76). Catalysed by diaminobutyrate-2-oxoglutarate transaminase: ectB (PC41400_14100).
4) L-2,4-Diaminobutanoate => N(gamma)-Acetyldiaminobutyrate. Reaction R06978. No gene is listed for this step.
5) N(gamma)-Acetyldiaminobutyrate => Ectoine. Reaction R06979. No gene is listed for this step.

Isoleucine biosynthesis, pyruvate => 2-oxobutanoate (module M00535, partly present)
1) Pyruvate => (R)-2-Methylmalate. Reaction R07399. No gene is listed for this step.
2) (R)-2-Methylmalate => 2-Methylmaleate. (R)-2-Methylmalate <=> 2-Methylmaleate + H2O (R03896, EC 4.2.1.35). Catalysed by 3-isopropylmalate/(R)-2-methylmalate dehydratase large subunit: leuC; 3-isopropylmalate/(R)-2-methylmalate dehydratase small subunit: leuD.
3) 2-Methylmaleate => D-erythro-3-Methylmalate. 2-Methylmaleate + H2O <=> D-erythro-3-Methylmalate (R03898, EC 4.2.1.35). Catalysed by 3-isopropylmalate/(R)-2-methylmalate dehydratase large subunit: leuC; 3-isopropylmalate/(R)-2-methylmalate dehydratase small subunit: leuD.
4) D-erythro-3-Methylmalate => 2-Oxobutanoate. 2-Oxobutanoate + CO2 + NADH + H+ <=> D-erythro-3-Methylmalate + NAD+ (R00994, EC 1.1.1.85). Catalysed by 3-isopropylmalate dehydrogenase: leuB.

Further reactions
Links 2-Oxoglutarate + L-Phenylalanine and L-Glutamate + Phenylpyruvate. L-Phenylalanine + 2-Oxoglutarate <=> Phenylpyruvate + L-Glutamate (R00694, EC 2.6.1.1). Catalysed by aspartate aminotransferase: PC41400_08655.
Links 2-Oxoglutarate + L-Tyrosine and L-Glutamate + 3-(4-Hydroxyphenyl)pyruvate. L-Tyrosine + 2-Oxoglutarate <=> 3-(4-Hydroxyphenyl)pyruvate + L-Glutamate (R00734, EC 2.6.1.1). Catalysed by aspartate aminotransferase: PC41400_08655.
2-Oxoglutarate => Succinyl-CoA. 2 Reduced ferredoxin + Succinyl-CoA + CO2 + 2 H+ <=> 2 Oxidized ferredoxin + 2-Oxoglutarate + CoA (R01197, EC 1.2.7.11, 1.2.7.3). Catalysed by 2-oxoglutarate/2-oxoacid ferredoxin oxidoreductase subunit alpha: PC41400_21025; 2-oxoglutarate/2-oxoacid ferredoxin oxidoreductase subunit beta: PC41400_21020.
2-Oxoglutarate => Succinyl-CoA. 2-Oxoglutarate + CoA + NAD+ <=> Succinyl-CoA + CO2 + NADH + H+ (R08549, EC 1.2.1.105). Catalysed by 2-oxoglutarate dehydrogenase E1 component: PC41400_19880; dihydrolipoyl dehydrogenase: lpdA (PC41400_11365), lpdA (PC41400_17940), lpdA (PC41400_24000); 2-oxoglutarate dehydrogenase E2 component (dihydrolipoamide succinyltransferase): PC41400_19875.
2-Oxoadipate => Glutaryl-CoA. 2-Oxoadipate + CoA + NAD+ <=> Glutaryl-CoA + CO2 + NADH + H+ (R01933, EC 1.2.1.-). Catalysed by dihydrolipoyl dehydrogenase: lpdA; 2-oxoglutarate dehydrogenase E2 component (dihydrolipoamide succinyltransferase): PC41400_19875.
2-Oxoadipate <=> L-2-Aminoadipate. L-2-Aminoadipate + 2-Oxoglutarate <=> 2-Oxoadipate + L-Glutamate (R01939, EC 2.6.1.39). Catalysed by 2-aminoadipate transaminase: PC41400_05870.
Pyruvate => Acetyl-CoA. Pyruvate + CoA + NAD+ <=> Acetyl-CoA + CO2 + NADH + H+ (R00209, EC 1.2.1.104). Catalysed by pyruvate dehydrogenase E1 component subunit alpha: pdhA (PC41400_24015); pyruvate dehydrogenase E1 component subunit beta: PC41400_24010; dihydrolipoyl dehydrogenase: lpdA; pyruvate dehydrogenase E2 component (dihydrolipoyllysine-residue acetyltransferase): PC41400_24005.
Pyruvate => Acetyl-CoA. 2 Reduced ferredoxin + Acetyl-CoA + CO2 + 2 H+ <=> 2 Oxidized ferredoxin + Pyruvate + CoA (R01196, EC 1.2.7.11). Catalysed by 2-oxoglutarate/2-oxoacid ferredoxin oxidoreductase subunit alpha: PC41400_21025; 2-oxoglutarate/2-oxoacid ferredoxin oxidoreductase subunit beta: PC41400_21020.
3-Methyl-2-oxobutanoic acid => 2-Methylpropanoyl-CoA. 3-Methyl-2-oxobutanoic acid + CoA + NAD+ <=> 2-Methylpropanoyl-CoA + CO2 + NADH + H+ (R01210, EC 1.2.1.25). Catalysed by 2-oxoisovalerate dehydrogenase E1 component subunit alpha: PC41400_11370; 2-oxoisovalerate dehydrogenase E1 component subunit beta: PC41400_11375; dihydrolipoyl dehydrogenase: lpdA; 2-oxoisovalerate dehydrogenase E2 component (dihydrolipoyl transacylase): PC41400_11380, PC41400_16205.
2-Oxobutanoate <=> (S)-2-Aminobutanoate. (S)-2-Aminobutanoate + 2-Oxoglutarate <=> 2-Oxobutanoate + L-Glutamate (R10991, EC 2.6.1.42). Catalysed by branched-chain amino acid aminotransferase: ilvE.
(S)-3-Methyl-2-oxopentanoic acid => (S)-2-Methylbutanoyl-CoA. (S)-3-Methyl-2-oxopentanoic acid + CoA + NAD+ <=> (S)-2-Methylbutanoyl-CoA + CO2 + NADH + H+ (R03171, EC 1.2.1.25). Catalysed by 2-oxoisovalerate dehydrogenase E1 component subunit alpha: PC41400_11370; 2-oxoisovalerate dehydrogenase E1 component subunit beta: PC41400_11375; dihydrolipoyl dehydrogenase: lpdA; 2-oxoisovalerate dehydrogenase E2 component (dihydrolipoyl transacylase): PC41400_11380, PC41400_16205.
Oxaloacetate <=> L-Aspartate. L-Aspartate + 2-Oxoglutarate <=> Oxaloacetate + L-Glutamate (R00355, EC 2.6.1.1). Catalysed by aspartate aminotransferase: PC41400_08655.
alpha-Isopropylmalate => (2R,3S)-3-Isopropylmalate. (2R,3S)-3-Isopropylmalate <=> alpha-Isopropylmalate (R10170, EC 4.2.1.33). Catalysed by 3-isopropylmalate/(R)-2-methylmalate dehydratase large subunit: leuC; 3-isopropylmalate/(R)-2-methylmalate dehydratase small subunit: leuD.
(2R,3S)-3-Isopropylmalate => 4-Methyl-2-oxopentanoate. (2R,3S)-3-Isopropylmalate + NAD+ <=> 4-Methyl-2-oxopentanoate + CO2 + NADH + H+ (R10052, EC 1.1.1.85). Catalysed by 3-isopropylmalate dehydrogenase: leuB.
4-Methyl-2-oxopentanoate <=> L-Leucine. L-Leucine + 2-Oxoglutarate <=> 4-Methyl-2-oxopentanoate + L-Glutamate (R01090, EC 2.6.1.42). Catalysed by branched-chain amino acid aminotransferase: ilvE.
4-Methyl-2-oxopentanoate => 3-Methylbutanoyl-CoA. 4-Methyl-2-oxopentanoate + CoA + NAD+ <=> 3-Methylbutanoyl-CoA + CO2 + NADH + H+ (R01651, EC 1.2.1.25). Catalysed by 2-oxoisovalerate dehydrogenase E1 component subunit alpha: PC41400_11370; 2-oxoisovalerate dehydrogenase E1 component subunit beta: PC41400_11375; dihydrolipoyl dehydrogenase: lpdA; 2-oxoisovalerate dehydrogenase E2 component (dihydrolipoyl transacylase): PC41400_11380, PC41400_16205.
L-Alanine <=> Pyruvate. L-Alanine + Glyoxylate <=> Pyruvate + Glycine (R00369, EC 2.6.1.-). Catalysed by 2-aminoadipate transaminase: PC41400_05870.
2-(2'-Methylthio)ethylmalic acid <=> 3-(2'-Methylthio)ethylmalic acid (R08620, EC 4.2.1.170). Catalysed by 3-isopropylmalate/(R)-2-methylmalate dehydratase large subunit: leuC.
Links 2-Oxo-5-methylthiopentanoic acid and Homomethionine. 2-Oxo-5-methylthiopentanoic acid + L-Amino acid <=> Homomethionine + 2-Oxo acid (R08622, EC 2.6.1.-). Catalysed by branched-chain amino acid aminotransferase: ilvE.
2-(3'-Methylthio)propylmalic acid <=> 3-(3'-Methylthio)propylmalic acid (R08624, EC 4.2.1.170). Catalysed by 3-isopropylmalate/(R)-2-methylmalate dehydratase large subunit: leuC.
Links 2-Oxo-6-methylthiohexanoic acid and Dihomomethionine. 2-Oxo-6-methylthiohexanoic acid + L-Amino acid <=> Dihomomethionine + 2-Oxo acid (R08626, EC 2.6.1.-). Catalysed by branched-chain amino acid aminotransferase: ilvE.
2-(4'-Methylthio)butylmalic acid <=> 3-(4'-Methylthio)butylmalic acid (R08628, EC 4.2.1.170). Catalysed by 3-isopropylmalate/(R)-2-methylmalate dehydratase large subunit: leuC.
2-(5'-Methylthio)pentylmalic acid <=> 3-(5'-Methylthio)pentylmalic acid (R08634, EC 4.2.1.170). Catalysed by 3-isopropylmalate/(R)-2-methylmalate dehydratase large subunit: leuC.
2-(6'-Methylthio)hexylmalic acid <=> 3-(6'-Methylthio)hexylmalic acid (R08641, EC 4.2.1.170). Catalysed by 3-isopropylmalate/(R)-2-methylmalate dehydratase large subunit: leuC.
2-(7'-Methylthio)heptylmalic acid <=> 3-(7'-Methylthio)heptylmalic acid (R08645, EC 4.2.1.170). Catalysed by 3-isopropylmalate/(R)-2-methylmalate dehydratase large subunit: leuC.

Modules complete in this genome
Valine/isoleucine biosynthesis, pyruvate => valine / 2-oxobutanoate => isoleucine (M00019)
Ornithine biosynthesis, glutamate => ornithine (M00028)
Citrate cycle, first carbon oxidation, oxaloacetate => 2-oxoglutarate (M00010)
Citrate cycle, second carbon oxidation, 2-oxoglutarate => oxaloacetate (M00011)
Leucine biosynthesis, 2-oxoisovalerate => 2-oxoisocaproate (M00432)
Pyruvate oxidation, pyruvate => acetyl-CoA (M00307)
